ZS_bin_23_pep (JianfengLiu1/Biohydrogen_GEMs_iMeta): Secondary transporters
Organism: an organism or community that the file does not name
3 reactions and 2 genes.
The model file names no subsystems; reactions are grouped by the subsystem or pathway that their identifiers have in BiGG, VMH, KEGG or MetaCyc, so a group may be only a fragment of its pathway.

reaction | equation | compartment | EC | gene rule | PMID
ABG4t2 | 4-aminobenzoate-glutamate [extracellular space] + H+ [extracellular space] → 4-aminobenzoate-glutamate [cytosol] + H+ [cytosol] | several | - | ZS_bin_23_GM000867 | -
CHORt2: Chorismate transport inout via proton symport | Chorismate [extracellular space] + H+ [extracellular space] → Chorismate [cytosol] + H+ [cytosol] | several | - | - | -
MALt3r | H+ [extracellular space] + L-Malate [cytosol] → H+ [cytosol] + L-Malate [extracellular space] | several | - | ZS_bin_23_GM000823 | -

Genes: ZS_bin_23_GM000867, ZS_bin_23_GM000823